A KEGG organism pathway
Organism: Prevotella veroralis (Prokaryotes > Bacteria > Bacteroidota > Prevotella) (part 4 of 4)
Derived from the reference map by orthology, which does not show that the pathway is active here.

Further reactions:
* Thiamin diphosphate <=> Thiamin monophosphate. Thiamin diphosphate + H2O <=> Thiamin monophosphate + Orthophosphate (R00615, EC 3.6.1.-). Catalysed by ribosome biogenesis GTPase / thiamine phosphate phosphatase: rsgA.
* Thiamin diphosphate <=> Thiamin triphosphate. Thiamin diphosphate + ADP <=> Thiamin triphosphate + AMP (R11319, EC 2.7.4.3). Catalysed by adenylate kinase: J5A55_06555.
* 2-Polyprenyl-6-methoxy-1,4-benzoquinone <=> 2-Polyprenyl-3-methyl-6-methoxy-1,4-benzoquinone. 2-Polyprenyl-6-methoxy-1,4-benzoquinone + S-Adenosyl-L-methionine <=> 2-Polyprenyl-3-methyl-6-methoxy-1,4-benzoquinone + S-Adenosyl-L-homocysteine (R08774). Catalysed by demethylmenaquinone methyltransferase / 2-methoxy-6-polyprenyl-1,4-benzoquinol methylase: ubiE.
* Links Ubiquinol and Ubiquinone. 2 Ubiquinol + Oxygen + 4 H+ <=> 2 Ubiquinone + 2 H2O + 4 H+ (R11325, EC 7.1.1.7). Catalysed by cytochrome bd ubiquinol oxidase subunit I: J5A55_11260; cytochrome bd ubiquinol oxidase subunit II: J5A55_11265.
* Carboxynorspermidine <=> Norspermidine. Carboxynorspermidine <=> Norspermidine + CO2 (R09082, EC 4.1.1.96). Catalysed by carboxynorspermidine decarboxylase: nspC (J5A55_11820).
* meso-2,6-Diaminoheptanedioate <=> UDP-N-acetylmuramoyl-L-alanyl-gamma-D-glutamyl-meso-2,6-diaminopimelate. ATP + UDP-N-acetylmuramoyl-L-alanyl-D-glutamate + meso-2,6-Diaminoheptanedioate <=> ADP + Orthophosphate + UDP-N-acetylmuramoyl-L-alanyl-gamma-D-glutamyl-meso-2,6-diaminopimelate (R02788, EC 6.3.2.13). Catalysed by UDP-N-acetylmuramoyl-L-alanyl-D-glutamate--2,6-diaminopimelate ligase: J5A55_07340.
* UDP-N-acetylmuramoyl-L-alanyl-gamma-D-glutamyl-meso-2,6-diaminopimelate <=> UDP-N-acetylmuramoyl-L-alanyl-D-glutamyl-6-carboxy-L-lysyl-D-alanyl-D-alanine. ATP + UDP-N-acetylmuramoyl-L-alanyl-gamma-D-glutamyl-meso-2,6-diaminopimelate + D-Alanyl-D-alanine <=> ADP + Orthophosphate + UDP-N-acetylmuramoyl-L-alanyl-D-glutamyl-6-carboxy-L-lysyl-D-alanyl-D-alanine (R04617, EC 6.3.2.10). Catalysed by Alr-MurF fusion protein: J5A55_05920; UDP-N-acetylmuramoyl-tripeptide--D-alanyl-D-alanine ligase: J5A55_00895.
* UDP-N-acetylmuramoyl-L-alanyl-D-glutamyl-6-carboxy-L-lysyl-D-alanyl-D-alanine <=> Undecaprenyl-diphospho-N-acetylmuramoyl-L-alanyl-D-glutamyl-meso-2,6-diaminopimeloyl-D-alanyl-D-alanine. UDP-N-acetylmuramoyl-L-alanyl-D-glutamyl-6-carboxy-L-lysyl-D-alanyl-D-alanine + di-trans,poly-cis-Undecaprenyl phosphate <=> UMP + Undecaprenyl-diphospho-N-acetylmuramoyl-L-alanyl-D-glutamyl-meso-2,6-diaminopimeloyl-D-alanyl-D-alanine (R05630, EC 2.7.8.13). Catalysed by phospho-N-acetylmuramoyl-pentapeptide-transferase: J5A55_07345.
* Undecaprenyl-diphospho-N-acetylmuramoyl-L-alanyl-D-glutamyl-meso-2,6-diaminopimeloyl-D-alanyl-D-alanine <=> Undecaprenyl-diphospho-N-acetylmuramoyl-(N-acetylglucosamine)-L-alanyl-D-glutamyl-meso-2,6-diaminopimeloyl-D-alanyl-D-alanine. Undecaprenyl-diphospho-N-acetylmuramoyl-L-alanyl-D-glutamyl-meso-2,6-diaminopimeloyl-D-alanyl-D-alanine + UDP-N-acetyl-alpha-D-glucosamine <=> Undecaprenyl-diphospho-N-acetylmuramoyl-(N-acetylglucosamine)-L-alanyl-D-glutamyl-meso-2,6-diaminopimeloyl-D-alanyl-D-alanine + UDP (R05032, EC 2.4.1.227). Catalysed by UDP-N-acetylglucosamine--N-acetylmuramyl-(pentapeptide) pyrophosphoryl-undecaprenol N-acetylglucosamine transferase: murG (J5A55_07360).
* Sucrose <=> D-Glucose + D-Fructose. Sucrose + H2O <=> D-Fructose + D-Glucose (R00801, EC 3.2.1.26). Catalysed by beta-fructofuranosidase: J5A55_07710.
* Cellobiose <=> D-Glucose. Cellobiose + H2O <=> 2 D-Glucose (R00306, EC 3.2.1.21). Catalysed by beta-glucosidase: J5A55_08605.
* Cellodextrin <=> Cellobiose. Cellodextrin + (n-2) H2O <=> (n-2) D-Glucose + Cellobiose (R02887, EC 3.2.1.21). Catalysed by beta-glucosidase: J5A55_08605.
* beta-D-Glucoside <=> D-Glucose. beta-D-Glucoside + H2O <=> D-Glucose + ROH (R03527, EC 3.2.1.21). Catalysed by beta-glucosidase: J5A55_08605.
* Nicotinate D-ribonucleotide <=> Nicotinate. Nicotinate D-ribonucleotide + Diphosphate + ADP + Orthophosphate <=> Nicotinate + 5-Phospho-alpha-D-ribose 1-diphosphate + ATP + H2O + H+ (R01724, EC 6.3.4.21). Catalysed by nicotinate phosphoribosyltransferase: pncB (J5A55_12090).
* Nicotinate <=> Nicotinamide. Nicotinamide + H2O <=> Nicotinate + Ammonia (R01268, EC 3.5.1.19). Catalysed by nicotinamidase/pyrazinamidase: J5A55_02200.
* Nicotinate D-ribonucleotide <=> Deamino-NAD+. Deamino-NAD+ + H2O <=> AMP + Nicotinate D-ribonucleotide (R03004, EC 3.6.1.22). Catalysed by NAD+ diphosphatase: nudC (J5A55_04520).
* Nicotinate D-ribonucleotide <=> Nicotinate D-ribonucleoside. Nicotinate D-ribonucleotide + H2O <=> Nicotinate D-ribonucleoside + Orthophosphate (R03346, EC 3.1.3.5). Catalysed by 5'-nucleotidase: J5A55_06410; 5'/3'-nucleotidase: surE.
* Nicotinate D-ribonucleoside <=> Nicotinate. Nicotinate D-ribonucleoside + Orthophosphate <=> Nicotinate + alpha-D-Ribose 1-phosphate + H+ (R02295, EC 2.4.2.1). Catalysed by purine-nucleoside phosphorylase: J5A55_04575.
* NAD+ <=> NADP+. ATP + NAD+ <=> ADP + NADP+ (R00104, EC 2.7.1.23). Catalysed by NAD+ kinase: J5A55_07590.
* NAD+ <=> Nicotinamide. NAD+ + Histone N6-acetyl-L-lysine + H2O <=> Nicotinamide + Histone-L-lysine + O-Acetyl-ADP-ribose + H+ (R10633, EC 2.3.1.286). Catalysed by NAD-dependent protein deacetylase/lipoamidase: J5A55_08015.
* NAD+ <=> Nicotinamide. NAD+ + Protein N6-acetyl-L-lysine + H2O <=> Nicotinamide + Protein lysine + O-Acetyl-ADP-ribose + H+ (R10634, EC 2.3.1.286). Catalysed by NAD-dependent protein deacetylase/lipoamidase: J5A55_08015.
* dGDP <=> dGTP. dGTP + Pyruvate <=> dGDP + Phosphoenolpyruvate (R01858, EC 2.7.1.40). Catalysed by pyruvate kinase: pyk.
* dGDP <=> dGMP. ATP + dGMP <=> ADP + dGDP (R02090, EC 2.7.4.8). Catalysed by guanylate kinase: gmk.
* dCDP <=> dCMP. ATP + dCMP <=> ADP + dCDP (R01665, EC 2.7.4.25). Catalysed by CMP/dCMP kinase: J5A55_11170.
* 1,4-beta-D-Mannan <=> D-Mannose. 1,4-beta-D-Mannan + (n-1) H2O <=> n D-Mannose (R01332, EC 3.2.1.78). Catalysed by mannan endo-1,4-beta-mannosidase: J5A55_08310, J5A55_08610; mannan endo-1,4-beta-mannosidase: J5A55_06265, J5A55_08600.
* L-Alanine <=> D-Alanine (R00401, EC 5.1.1.1). Catalysed by Alr-MurF fusion protein: J5A55_05920.
* Pyridoxamine phosphate <=> Pyridoxamine. ATP + Pyridoxamine <=> ADP + Pyridoxamine phosphate (R02493, EC 2.7.1.35). Catalysed by pyridoxine kinase: J5A55_00715.
* O-Phospho-L-serine <=> L-Cysteine. O-Phospho-L-serine + Hydrogen sulfide <=> L-Cysteine + Orthophosphate (R07274, EC 2.5.1.47). Catalysed by cysteine synthase: cysK.
* Thymidine <=> dTMP. ATP + Thymidine <=> ADP + dTMP (R01567, EC 2.7.1.21). Catalysed by thymidine kinase: J5A55_06245.
* dTTP <=> dTMP. dTTP + H2O <=> dTMP + Diphosphate (R11323, EC 3.6.1.-). Catalysed by nucleoside triphosphate pyrophosphatase: maf.
* Thymidine <=> dTMP. dTMP + H2O <=> Thymidine + Orthophosphate (R01569, EC 3.1.3.5). Catalysed by 5'-nucleotidase: J5A55_06410; 5'/3'-nucleotidase: surE.
* Biotin <=> Biotinyl-5'-AMP. ATP + Biotin <=> Diphosphate + Biotinyl-5'-AMP (R01074, EC 6.3.4.15). Catalysed by BirA family transcriptional regulator, biotin operon repressor / biotin---[acetyl-CoA-carboxylase] ligase: J5A55_06205.
* Biotinyl-5'-AMP <=> Holo-[carboxylase]. Biotinyl-5'-AMP + Apo-[carboxylase] <=> AMP + Holo-[carboxylase] (R05145, EC 6.3.4.15). Catalysed by BirA family transcriptional regulator, biotin operon repressor / biotin---[acetyl-CoA-carboxylase] ligase: J5A55_06205.
* Starch <=> alpha-D-Glucose. Starch + H2O <=> D-Glucose + Starch (R01790, EC 3.2.1.3). Catalysed by glucan 1,4-alpha-glucosidase: J5A55_07845.
* Starch <=> Dextrin. Starch <=> Dextrin + Maltose (R02112, EC 3.2.1.1). Catalysed by alpha-amylase: J5A55_07525; alpha-amylase: J5A55_04590.
* Maltodextrin <=> Maltose. Maltodextrin + H2O <=> Maltose (R11262, EC 3.2.1.1). Catalysed by alpha-amylase: J5A55_07525; alpha-amylase: J5A55_04590.
* Maltose <=> D-Glucose. Amylose + n D-Glucose <=> n Maltose (R05196, EC 2.4.1.25). Catalysed by 4-alpha-glucanotransferase: J5A55_07560.
* Tetrahydrobiopterin <=> 7,8-Dihydrobiopterin. Tetrahydrobiopterin + NADP+ <=> 7,8-Dihydrobiopterin + NADPH + H+ (R11765, EC 1.5.1.3). Catalysed by dihydrofolate reductase: J5A55_11730.
* Naringenin <=> Naringenin 7-O-beta-D-glucoside. Naringenin 7-O-beta-D-glucoside + H2O <=> Naringenin + beta-D-Glucose (R13081, EC 3.2.1.21). Catalysed by beta-glucosidase: J5A55_08605.
* N-Acetylneuraminate <=> N-Acetyl-D-mannosamine. N-Acetylneuraminate <=> N-Acetyl-D-mannosamine + Pyruvate (R01811, EC 4.1.3.3). Catalysed by N-acetylneuraminate lyase: J5A55_09715.
* (S)-4-Hydroxymandelonitrile <=> Dhurrin. Dhurrin + H2O <=> (S)-4-Hydroxymandelonitrile + beta-D-Glucose (R10035, EC 3.2.1.21). Catalysed by beta-glucosidase: J5A55_08605.
* Galactosylceramide <=> GM4. Galactosylceramide + N-Acetylneuraminate <=> GM4 + H2O (R04018, EC 3.2.1.18). Catalysed by sialidase-1: J5A55_05335.
* (GalNAc)2 (GlcA)1 (S)2 <=> DWA-2. G12336 + H2O <=> DWA-2 + N-Acetylgalactosamine 4-sulfate (R07825, EC 3.2.1.35). Catalysed by hyaluronoglucosaminidase: J5A55_08125.
* Propanoate <=> Propanoyl phosphate. ATP + Propanoate <=> ADP + Propanoyl phosphate (R01353, EC 2.7.2.1). Catalysed by acetate kinase: J5A55_00930.
* D-Tagatose 6-phosphate <=> D-Tagatose 1,6-bisphosphate. D-Tagatose 6-phosphate + ATP <=> D-Tagatose 1,6-bisphosphate + ADP (R03236, EC 2.7.1.11). Catalysed by 6-phosphofructokinase 1: pfkA.
* D-Tagatose 6-phosphate <=> D-Tagatose 1,6-bisphosphate. CTP + D-Tagatose 6-phosphate <=> CDP + D-Tagatose 1,6-bisphosphate (R03237, EC 2.7.1.11). Catalysed by 6-phosphofructokinase 1: pfkA.
* D-Tagatose 6-phosphate <=> D-Tagatose 1,6-bisphosphate. UTP + D-Tagatose 6-phosphate <=> UDP + D-Tagatose 1,6-bisphosphate (R03238, EC 2.7.1.11). Catalysed by 6-phosphofructokinase 1: pfkA.
* D-Tagatose 6-phosphate <=> D-Tagatose 1,6-bisphosphate. ITP + D-Tagatose 6-phosphate <=> IDP + D-Tagatose 1,6-bisphosphate (R03239, EC 2.7.1.11). Catalysed by 6-phosphofructokinase 1: pfkA.
* N-Carbamoylputrescine <=> Putrescine. N-Carbamoylputrescine + H2O <=> Putrescine + CO2 + Ammonia (R01152, EC 3.5.1.53). Catalysed by N-carbamoylputrescine amidase: J5A55_02125.
* Putrescine <=> N-Acetylputrescine. Acetyl-CoA + Putrescine <=> CoA + N-Acetylputrescine (R01154, EC 2.3.1.57). Catalysed by diamine N-acetyltransferase: J5A55_09550.
* Carboxyspermidine <=> Spermidine. Carboxyspermidine <=> Spermidine + CO2 (R09081, EC 4.1.1.96). Catalysed by carboxynorspermidine decarboxylase: nspC.
* Agmatine <=> N1-[(S)-3-amino-3-carboxypropyl]agmatine. N1-[(S)-3-amino-3-carboxypropyl]agmatine + NADP+ + H2O <=> Agmatine + L-Aspartate 4-semialdehyde + NADPH + H+ (R13291, EC 1.5.1.55). Catalysed by carboxyaminopropylagmatine dehydrogenase: J5A55_01420.
* N1-[(S)-3-amino-3-carboxypropyl]agmatine <=> N1-(3-Aminopropyl)agmatine. N1-[(S)-3-amino-3-carboxypropyl]agmatine <=> N1-(3-Aminopropyl)agmatine + CO2 (R13284, EC 4.1.1.127). Catalysed by carboxyaminopropylagmatine decarboxylase: nspC.
* 3'-Phosphoadenylyl sulfate <=> Adenylyl sulfate. 3'-Phosphoadenylyl sulfate + H2O <=> Adenylyl sulfate + Orthophosphate (R00508, EC 3.1.3.7). Catalysed by bifunctional oligoribonuclease and PAP phosphatase NrnA: J5A55_09250.
* UDP-L-arabinose <=> UDP-L-arabinofuranose (R09009, EC 5.4.99.9). Catalysed by UDP-galactopyranose mutase: glf.
* Lactose <=> alpha-D-Glucose + D-Galactose. Lactose + H2O <=> alpha-D-Glucose + D-Galactose (R01678, EC 3.2.1.23). Catalysed by beta-galactosidase: J5A55_01615, J5A55_05340.
* Raffinose <=> Sucrose. Raffinose + H2O <=> D-Galactose + Sucrose (R01103, EC 3.2.1.22). Catalysed by alpha-galactosidase: J5A55_00645, J5A55_08590.
* Raffinose <=> Melibiose. Raffinose + H2O <=> Melibiose + D-Fructose (R02410, EC 3.2.1.26). Catalysed by beta-fructofuranosidase: J5A55_07710.
* Melibiose <=> D-Glucose. Melibiose + H2O <=> D-Galactose + D-Glucose (R01101, EC 3.2.1.22). Catalysed by alpha-galactosidase: J5A55_00645, J5A55_08590.
* Stachyose <=> D-Gal alpha 1->6D-Gal alpha 1->6D-Glucose. Stachyose + H2O <=> D-Gal alpha 1->6D-Gal alpha 1->6D-Glucose + D-Fructose (R03635, EC 3.2.1.26). Catalysed by beta-fructofuranosidase: J5A55_07710.
* D-Gal alpha 1->6D-Gal alpha 1->6D-Glucose <=> D-Galactose. D-Gal alpha 1->6D-Gal alpha 1->6D-Glucose + H2O <=> D-Galactose + Melibiose (R05549, EC 3.2.1.22). Catalysed by alpha-galactosidase: J5A55_00645, J5A55_08590.
* Raffinose <=> Stachyose. Stachyose + H2O <=> Raffinose + D-Galactose (R03634, EC 3.2.1.22). Catalysed by alpha-galactosidase: J5A55_00645, J5A55_08590.
* sn-Glycerol 3-phosphate <=> Glycerone phosphate. sn-Glycerol 3-phosphate + NAD+ <=> Glycerone phosphate + NADH + H+ (R00842, EC 1.1.1.94). Catalysed by glycerol-3-phosphate dehydrogenase (NAD(P)+): J5A55_01705.
* sn-Glycerol 3-phosphate <=> Glycerone phosphate. sn-Glycerol 3-phosphate + NADP+ <=> Glycerone phosphate + NADPH + H+ (R00844, EC 1.1.1.94). Catalysed by glycerol-3-phosphate dehydrogenase (NAD(P)+): J5A55_01705.
* Lactosylceramide <=> Globotriaosylceramide. H2O + Globotriaosylceramide <=> D-Galactose + Lactosylceramide (R05961, EC 3.2.1.22). Catalysed by alpha-galactosidase: J5A55_00645, J5A55_08590.
* Globotriaosylceramide <=> Globoside. H2O + Globoside <=> N-Acetyl-D-galactosamine + Globotriaosylceramide (R05963, EC 3.2.1.52). Catalysed by hexosaminidase: J5A55_05710, J5A55_06135, J5A55_09055, J5A55_09070.
* GM3 <=> GM2. GM2 + H2O <=> GM3 + N-Acetyl-D-galactosamine (R06004, EC 3.2.1.52). Catalysed by hexosaminidase: J5A55_05710, J5A55_06135, J5A55_09055, J5A55_09070.
* Cardiolipin <=> Phosphatidylglycerol. 2 Phosphatidylglycerol <=> Cardiolipin + Glycerol (R07390, EC 2.7.8.-). Catalysed by cardiolipin synthase A/B: cls (J5A55_03020), cls (J5A55_08685).
* D-Glucose 6-phosphate <=> D-Glucose. ATP + D-Glucose <=> ADP + D-Glucose 6-phosphate (R00299, EC 2.7.1.2). Catalysed by glucokinase: J5A55_04350.
* D-Glucose 6-phosphate <=> D-Fructose 6-phosphate (R00771, EC 5.3.1.9). Catalysed by glucose-6-phosphate isomerase: J5A55_01710.
* D-Glucose 6-phosphate <=> 1D-myo-Inositol 3-phosphate (R07324, EC 5.5.1.4). Catalysed by myo-inositol-1-phosphate synthase: J5A55_11840.
* Lactosylceramide <=> Glucosylceramide. Lactosylceramide + H2O <=> Glucosylceramide + D-Galactose (R03355, EC 3.2.1.23). Catalysed by beta-galactosidase: J5A55_01615, J5A55_05340.
* Lactosylceramide sulfate <=> Gangliotriaosylceramide-II3 sulfate. Gangliotriaosylceramide-II3 sulfate + H2O <=> Lactosylceramide sulfate + N-Acetyl-D-galactosamine (R12963, EC 3.2.1.52). Catalysed by hexosaminidase: J5A55_05710, J5A55_06135, J5A55_09055, J5A55_09070.
* Cys-Gly <=> Glycine + L-Cysteine. Cys-Gly + H2O <=> L-Cysteine + Glycine (R00899, EC 3.4.13.-). Catalysed by dipeptidase D: J5A55_01765, J5A55_03690.
* R-S-Cysteinylglycine <=> S-Substituted L-cysteine. R-S-Cysteinylglycine + H2O <=> S-Substituted L-cysteine + Glycine (R04951, EC 3.4.13.-). Catalysed by dipeptidase D: J5A55_01765, J5A55_03690.
* Glutathione disulfide <=> Glutathione. Hydrogen peroxide + 2 Glutathione <=> Glutathione disulfide + 2 H2O (R00274, EC 1.11.1.9). Catalysed by glutathione peroxidase: J5A55_02415, J5A55_03995, J5A55_08010.
* (R)-2,3-Dihydroxypropane-1-sulfonate <=> (2R)-3-Sulfolactate. (R)-2,3-Dihydroxypropane-1-sulfonate + 2 NAD+ + H2O <=> (2R)-3-Sulfolactate + 2 NADH + 2 H+ (R09545, EC 1.1.1.308). Catalysed by sulfopropanediol 3-dehydrogenase: J5A55_01930.
* L-Asparagine <=> L-Aspartate. L-Asparagine + H2O <=> L-Aspartate + Ammonia (R00485, EC 3.5.1.1). Catalysed by L-asparaginase: J5A55_09420.
* ITP <=> IMP. ITP + H2O <=> IMP + Diphosphate (R00720, EC 3.6.1.66). Catalysed by XTP/dITP diphosphohydrolase: J5A55_08215.
* Dolichyl phosphate D-mannose <=> GDP-mannose + Dolichyl phosphate. GDP-mannose + Dolichyl phosphate <=> GDP + Dolichyl phosphate D-mannose (R01009, EC 2.4.1.83). Catalysed by dolichol-phosphate mannosyltransferase: J5A55_02110.
* ADP-ribose <=> D-Ribose 5-phosphate. ADP-ribose + H2O <=> AMP + D-Ribose 5-phosphate (R01054, EC 3.6.1.13, 3.6.1.-). Catalysed by ADP-ribose diphosphatase: J5A55_10680.
* Butanoylphosphate <=> Butanoyl-CoA. Butanoyl-CoA + Orthophosphate <=> CoA + Butanoylphosphate (R01174, EC 2.3.1.19). Catalysed by phosphate butyryltransferase: J5A55_02930.
* Acyl-[acyl-carrier protein] <=> trans-2,3-Dehydroacyl-[acyl-carrier protein]. Acyl-[acyl-carrier protein] + NADP+ <=> trans-2,3-Dehydroacyl-[acyl-carrier protein] + NADPH + H+ (R01404, EC 1.3.1.10). Catalysed by enoyl-[acyl-carrier protein] reductase I: J5A55_00510.
* Cob(I)alamin <=> Cobamide coenzyme. ATP + Cob(I)alamin <=> Triphosphate + Cobamide coenzyme (R01492, EC 2.5.1.17). Catalysed by cob(I)alamin adenosyltransferase: J5A55_07090.
* Deoxycytidine <=> dCMP. dCMP + H2O <=> Deoxycytidine + Orthophosphate (R01664, EC 3.1.3.5). Catalysed by 5'-nucleotidase: J5A55_06410; 5'/3'-nucleotidase: surE.
* Deoxycytidine <=> dCMP. ATP + Deoxycytidine <=> ADP + dCMP (R01666, EC 2.7.1.74). Catalysed by deoxyadenosine/deoxycytidine kinase: J5A55_10980, J5A55_10985.
* Butanoylphosphate <=> Butanoic acid. ATP + Butanoic acid <=> ADP + Butanoylphosphate (R01688, EC 2.7.2.7). Catalysed by butyrate kinase: buk (J5A55_02925).
* (R)-S-Lactoylglutathione <=> (R)-Lactate. (R)-S-Lactoylglutathione + H2O <=> Glutathione + (R)-Lactate (R01736, EC 3.1.2.6). Catalysed by hydroxyacylglutathione hydrolase: J5A55_03615.
* Nicotinamide-beta-riboside <=> Nicotinamide. Nicotinamide-beta-riboside + Orthophosphate <=> Nicotinamide + alpha-D-Ribose 1-phosphate (R02294, EC 2.4.2.1). Catalysed by purine-nucleoside phosphorylase: J5A55_04575.
* Nicotinamide-beta-riboside <=> Nicotinamide D-ribonucleotide. Nicotinamide D-ribonucleotide + H2O <=> Nicotinamide-beta-riboside + Orthophosphate (R02323, EC 3.1.3.5). Catalysed by 5'-nucleotidase: J5A55_06410; 5'/3'-nucleotidase: surE.
* Nicotinamide D-ribonucleotide <=> NAD+. NAD+ + H2O <=> AMP + Nicotinamide D-ribonucleotide (R00103, EC 3.6.1.22). Catalysed by NAD+ diphosphatase: nudC.
* Nicotinamide D-ribonucleotide <=> NAD+. ATP + Nicotinamide D-ribonucleotide <=> Diphosphate + NAD+ (R00137, EC 2.7.7.18). Catalysed by nicotinate-nucleotide adenylyltransferase: J5A55_07195.
* Nicotinamide D-ribonucleotide <=> Nicotinate D-ribonucleotide. Nicotinamide D-ribonucleotide + H2O <=> Nicotinate D-ribonucleotide + Ammonia (R02322, EC 3.5.1.42). Catalysed by nicotinamide-nucleotide amidase: J5A55_04035.
* Deoxycytidine <=> Deoxyuridine. Deoxycytidine + H2O <=> Deoxyuridine + Ammonia (R02485, EC 3.5.4.5). Catalysed by cytidine deaminase: cdd.
* Deoxyuridine <=> dUMP. ATP + Deoxyuridine <=> ADP + dUMP (R02099, EC 2.7.1.21). Catalysed by thymidine kinase: J5A55_06245.
* Deoxyuridine <=> dUMP. dUMP + H2O <=> Deoxyuridine + Orthophosphate (R02102, EC 3.1.3.5). Catalysed by 5'-nucleotidase: J5A55_06410; 5'/3'-nucleotidase: surE.
* Deoxyuridine <=> Uracil. Deoxyuridine + Orthophosphate <=> Uracil + 2-Deoxy-D-ribose 1-phosphate (R02484, EC 2.4.2.3, 2.4.2.1). Catalysed by uridine phosphorylase: J5A55_09120; purine-nucleoside phosphorylase: J5A55_04575.
* beta-D-Fructose 6-phosphate <=> alpha-D-Glucose 6-phosphate. alpha-D-Glucose 6-phosphate <=> beta-D-Fructose 6-phosphate (R02740, EC 5.3.1.9). Catalysed by glucose-6-phosphate isomerase: J5A55_01710.
* 2-Deoxy-D-ribose 5-phosphate <=> D-Glyceraldehyde 3-phosphate. 2-Deoxy-D-ribose 5-phosphate <=> D-Glyceraldehyde 3-phosphate + Acetaldehyde (R01066, EC 4.1.2.4). Catalysed by deoxyribose-phosphate aldolase: deoC (J5A55_08160).
* 3-Oxoacyl-[acyl-carrier protein] <=> (3R)-3-Hydroxyacyl-[acyl-carrier protein]. (3R)-3-Hydroxyacyl-[acyl-carrier protein] + NADP+ <=> 3-Oxoacyl-[acyl-carrier protein] + NADPH + H+ (R02767, EC 1.1.1.100). Catalysed by 3-oxoacyl-[acyl-carrier protein] reductase: fabG.
* (3R)-3-Hydroxyacyl-[acyl-carrier protein] <=> trans-2,3-Dehydroacyl-[acyl-carrier protein]. (3R)-3-Hydroxyacyl-[acyl-carrier protein] <=> trans-2,3-Dehydroacyl-[acyl-carrier protein] + H2O (R10208, EC 4.2.1.59). Catalysed by UDP-3-O-[3-hydroxymyristoyl] N-acetylglucosamine deacetylase / 3-hydroxyacyl-[acyl-carrier-protein] dehydratase: J5A55_08910.
* UDP-N-acetylmuramoyl-L-alanine <=> UDP-N-acetylmuramoyl-L-alanyl-D-glutamate. ATP + UDP-N-acetylmuramoyl-L-alanine + D-Glutamate <=> ADP + Orthophosphate + UDP-N-acetylmuramoyl-L-alanyl-D-glutamate (R02783, EC 6.3.2.9). Catalysed by UDP-N-acetylmuramoylalanine--D-glutamate ligase: murD (J5A55_07350).
* UDP-N-acetylmuramoyl-L-alanyl-gamma-D-glutamyl-L-lysine <=> UDPMurNAc(oyl-L-Ala-D-gamma-Glu-L-Lys-D-Ala-D-Ala). ATP + UDP-N-acetylmuramoyl-L-alanyl-gamma-D-glutamyl-L-lysine + D-Alanyl-D-alanine <=> ADP + Orthophosphate + UDPMurNAc(oyl-L-Ala-D-gamma-Glu-L-Lys-D-Ala-D-Ala) (R04573, EC 6.3.2.10). Catalysed by Alr-MurF fusion protein: J5A55_05920; UDP-N-acetylmuramoyl-tripeptide--D-alanyl-D-alanine ligase: J5A55_00895.
* UDPMurNAc(oyl-L-Ala-D-gamma-Glu-L-Lys-D-Ala-D-Ala) <=> MurAc(oyl-L-Ala-D-gamma-Glu-L-Lys-D-Ala-D-Ala)-diphospho-undecaprenol. UDPMurNAc(oyl-L-Ala-D-gamma-Glu-L-Lys-D-Ala-D-Ala) + di-trans,poly-cis-Undecaprenyl phosphate <=> UMP + MurAc(oyl-L-Ala-D-gamma-Glu-L-Lys-D-Ala-D-Ala)-diphospho-undecaprenol (R05629, EC 2.7.8.13). Catalysed by phospho-N-acetylmuramoyl-pentapeptide-transferase: J5A55_07345.
* MurAc(oyl-L-Ala-D-gamma-Glu-L-Lys-D-Ala-D-Ala)-diphospho-undecaprenol <=> Undecaprenyl-diphospho-N-acetylmuramoyl-(N-acetylglucosamine)-L-alanyl-gamma-D-glutamyl-L-lysyl-D-alanyl-D-alanine. MurAc(oyl-L-Ala-D-gamma-Glu-L-Lys-D-Ala-D-Ala)-diphospho-undecaprenol + UDP-N-acetyl-alpha-D-glucosamine <=> Undecaprenyl-diphospho-N-acetylmuramoyl-(N-acetylglucosamine)-L-alanyl-gamma-D-glutamyl-L-lysyl-D-alanyl-D-alanine + UDP (R05662, EC 2.4.1.227). Catalysed by UDP-N-acetylglucosamine--N-acetylmuramyl-(pentapeptide) pyrophosphoryl-undecaprenol N-acetylglucosamine transferase: murG.
* XTP <=> Xanthosine 5'-phosphate. XTP + H2O <=> Xanthosine 5'-phosphate + Diphosphate (R02720, EC 3.6.1.66). Catalysed by XTP/dITP diphosphohydrolase: J5A55_08215.
* Pantetheine <=> Pantetheine 4'-phosphate. ATP + Pantetheine <=> ADP + Pantetheine 4'-phosphate (R02971, EC 2.7.1.33). Catalysed by type II pantothenate kinase: coaW.
* UDP-N-acetylmuramoyl-L-alanine <=> UDP-N-acetylmuramate. ATP + UDP-N-acetylmuramate + L-Alanine <=> ADP + Orthophosphate + UDP-N-acetylmuramoyl-L-alanine (R03193, EC 6.3.2.8). Catalysed by UDP-N-acetylmuramate--alanine ligase: J5A55_07365.
* 2-Carboxy-2,5-dihydro-5-oxofuran-2-acetate <=> 2-Oxo-2,3-dihydrofuran-5-acetate. 2-Carboxy-2,5-dihydro-5-oxofuran-2-acetate <=> 2-Oxo-2,3-dihydrofuran-5-acetate + CO2 (R03470, EC 4.1.1.44). Catalysed by 4-carboxymuconolactone decarboxylase: J5A55_05765.
* 2',3'-Cyclic AMP <=> 3'-AMP. 2',3'-Cyclic AMP + H2O <=> 3'-AMP (R03537, EC 3.1.4.16). Catalysed by 2',3'-cyclic-nucleotide 2'-phosphodiesterase / 3'-nucleotidase: J5A55_04515.
* 3'-AMP <=> Adenosine. 3'-AMP + H2O <=> Adenosine + Orthophosphate (R01562, EC 3.1.3.6). Catalysed by 2',3'-cyclic-nucleotide 2'-phosphodiesterase / 3'-nucleotidase: J5A55_04515; 5'/3'-nucleotidase: surE.
* 2',3'-Cyclic UMP <=> 3'-UMP. 2',3'-Cyclic UMP + H2O <=> 3'-UMP (R03538, EC 3.1.4.16). Catalysed by 2',3'-cyclic-nucleotide 2'-phosphodiesterase / 3'-nucleotidase: J5A55_04515.
* 3'-UMP <=> Uridine. 3'-UMP + H2O <=> Uridine + Orthophosphate (R01877, EC 3.1.3.6). Catalysed by 2',3'-cyclic-nucleotide 2'-phosphodiesterase / 3'-nucleotidase: J5A55_04515; 5'/3'-nucleotidase: surE.
* Carbamate <=> Carbamoyl phosphate. ATP + Carbamate <=> ADP + Carbamoyl phosphate (R01395, EC 6.3.5.5). Catalysed by carbamoyl-phosphate synthase large subunit: carB; carbamoyl-phosphate synthase small subunit: carA.
* D-Allose 6-phosphate <=> D-Allulose 6-phosphate (R09030, EC 5.3.1.6). Catalysed by ribose 5-phosphate isomerase B: J5A55_05560.
* L-Selenocysteine <=> L-Alanine + Hydrogen selenide. L-Selenocysteine + Reduced acceptor <=> Hydrogen selenide + L-Alanine + Acceptor (R03599, EC 4.4.1.16). Catalysed by cysteine desulfurase / selenocysteine lyase: J5A55_07470.
* Glutaminyl-tRNA <=> L-Glutamine. ATP + L-Glutamine + tRNA(Gln) <=> AMP + Diphosphate + Glutaminyl-tRNA (R03652, EC 6.1.1.18). Catalysed by glutaminyl-tRNA synthetase: J5A55_03770.
* 2',3'-Cyclic CMP <=> 3'-CMP. 2',3'-Cyclic CMP + H2O <=> 3'-CMP (R03929, EC 3.1.4.16). Catalysed by 2',3'-cyclic-nucleotide 2'-phosphodiesterase / 3'-nucleotidase: J5A55_04515.
* 3'-CMP <=> Cytidine. 3'-CMP + H2O <=> Cytidine + Orthophosphate (R02370, EC 3.1.3.6). Catalysed by 2',3'-cyclic-nucleotide 2'-phosphodiesterase / 3'-nucleotidase: J5A55_04515; 5'/3'-nucleotidase: surE.
* Globoside <=> alpha-D-Galactosyl-(1->4)-beta-D-galactosyl-(1->4)-beta-D-glucosyl-(1<->1)-ceramide. alpha-D-Galactosyl-(1->4)-beta-D-galactosyl-(1->4)-beta-D-glucosyl-(1<->1)-ceramide + N-Acetyl-D-galactosamine <=> Globoside + H2O (R04184, EC 3.2.1.52). Catalysed by hexosaminidase: J5A55_05710, J5A55_06135, J5A55_09055, J5A55_09070.
* alpha-D-Galactosyl-(1->4)-beta-D-galactosyl-(1->4)-beta-D-glucosyl-(1<->1)-ceramide <=> Lactosylceramide. alpha-D-Galactosyl-(1->4)-beta-D-galactosyl-(1->4)-beta-D-glucosyl-(1<->1)-ceramide + H2O <=> D-Galactose + Lactosylceramide (R03618, EC 3.2.1.22). Catalysed by alpha-galactosidase: J5A55_00645, J5A55_08590.
* N-Acetyl-D-galactosaminyl-(N-acetylneuraminyl)-D-galactosyl-D-glucosylceramide <=> GM3. N-Acetyl-D-galactosaminyl-(N-acetylneuraminyl)-D-galactosyl-D-glucosylceramide + H2O <=> GM3 + N-Acetyl-D-galactosamine (R04586, EC 3.2.1.52). Catalysed by hexosaminidase: J5A55_05710, J5A55_06135, J5A55_09055, J5A55_09070.
* GM3 <=> Lactosylceramide. Lactosylceramide + N-Acetylneuraminate <=> GM3 + H2O (R03491, EC 3.2.1.18). Catalysed by sialidase-1: J5A55_05335.
* L-Selenomethionine <=> Selenomethionyl-tRNA(Met). ATP + L-Selenomethionine + tRNA(Met) <=> AMP + Diphosphate + Selenomethionyl-tRNA(Met) (R04773, EC 6.1.1.10). Catalysed by methionyl-tRNA synthetase: metG (J5A55_00735).
* GA2 <=> Lactosylceramide. GA2 + H2O <=> Lactosylceramide + N-Acetyl-D-galactosamine (R03492, EC 3.2.1.52). Catalysed by hexosaminidase: J5A55_05710, J5A55_06135, J5A55_09055, J5A55_09070.
* 2',3'-Cyclic GMP <=> Guanosine 3'-phosphate. 2',3'-Cyclic GMP + H2O <=> Guanosine 3'-phosphate (R05135, EC 3.1.4.16). Catalysed by 2',3'-cyclic-nucleotide 2'-phosphodiesterase / 3'-nucleotidase: J5A55_04515.
* Guanosine 3'-phosphate <=> Guanosine. Guanosine 3'-phosphate + H2O <=> Guanosine + Orthophosphate (R02148, EC 3.1.3.6). Catalysed by 2',3'-cyclic-nucleotide 2'-phosphodiesterase / 3'-nucleotidase: J5A55_04515; 5'/3'-nucleotidase: surE.
* Linamarin <=> Acetone cyanohydrin. Linamarin + H2O <=> Acetone cyanohydrin + beta-D-Glucose (R10040, EC 3.2.1.21). Catalysed by beta-glucosidase: J5A55_08605.
* L-Allothreonine <=> L-2-Amino-3-oxobutanoic acid. L-Allothreonine + NADP+ <=> L-2-Amino-3-oxobutanoic acid + NADPH + H+ (R10851, EC 1.1.1.381). Catalysed by 3-hydroxy acid dehydrogenase / malonic semialdehyde reductase: J5A55_11715.
* (S)-2-Aminobutanoate <=> 2-Oxobutanoate. (S)-2-Aminobutanoate + 2-Oxoglutarate <=> 2-Oxobutanoate + L-Glutamate (R10991, EC 2.6.1.42). Catalysed by branched-chain amino acid aminotransferase: J5A55_08675.
* H. pylori KDO2-lipid IVA <=> Stearoyl-KDO2-lipid IVA. Octadecanoyl-[acyl-carrier protein] + H. pylori KDO2-lipid IVA <=> Stearoyl-KDO2-lipid IVA + Acyl-carrier protein (R12193, EC 2.3.1.-). Catalysed by Kdo2-lipid IVA lauroyltransferase/acyltransferase: J5A55_01780.
* Daidzin <=> Daidzein. Daidzin + H2O <=> Daidzein + beta-D-Glucose (R13051, EC 3.2.1.21). Catalysed by beta-glucosidase: J5A55_08605.
* Acyl-[acyl-carrier protein] + Malonyl-[acyl-carrier protein] <=> 3-Oxoacyl-[acyl-carrier protein] + CO2 + Acyl-carrier protein (R02768, EC 2.3.1.179). Catalysed by 3-oxoacyl-[acyl-carrier-protein] synthase II: fabF.

Other genes on the map:
* atpB (J5A55_09450): F0F1 ATP synthase subunit A [K02108]
* atpF (J5A55_09440): F0F1 ATP synthase subunit B [K02109]
* atpE (J5A55_09445): ATP synthase F0 subunit C [K02110]
* J5A55_09430: F0F1 ATP synthase subunit alpha [K02111; EC 7.1.2.2, 7.2.2.1]
* J5A55_09465: F0F1 ATP synthase subunit beta [K02112; EC 7.1.2.2, 7.2.2.1]
* J5A55_09435: F0F1 ATP synthase subunit delta [K02113]
* atpC (J5A55_09460): ATP synthase F1 subunit epsilon [K02114]
* J5A55_09425: F0F1 ATP synthase subunit gamma [K02115]
* J5A55_05325: glucosamine-6-phosphate deaminase [K02564; EC 3.5.99.6]
* J5A55_05330: glucosamine-6-phosphate deaminase [K02564; EC 3.5.99.6]
* J5A55_07335: transpeptidase family protein [K03587; EC 3.4.16.4]
* mtgA (J5A55_03595): monofunctional biosynthetic peptidoglycan transglycosylase [K03814; EC 2.4.99.28]
* J5A55_07900: NAD(P)/FAD-dependent oxidoreductase [K03885; EC 1.6.5.9]
* J5A55_08925: penicillin-binding protein [K05366; EC 2.4.99.28, 3.4.16.4]
* J5A55_11900: transglycosylase domain-containing protein [K05366; EC 2.4.99.28, 3.4.16.4]
* mrdA (J5A55_06290): penicillin-binding protein 2 [K05515; EC 3.4.16.4]
* J5A55_11895: penicillin-binding protein [K05515; EC 3.4.16.4]
* dacB (J5A55_01575): D-alanyl-D-alanine carboxypeptidase/D-alanyl-D-alanine-endopeptidase [K07259; EC 3.4.16.4, 3.4.21.-]

The pathway described above: Metabolic pathways - Prevotella veroralis
KEGG pathway pvf01100

Modules complete in this genome:
* Lysine biosynthesis, DAP dehydrogenase pathway, aspartate => lysine (M00526)
* Serine biosynthesis, glycerate-3P => serine (M00020)
* Cysteine biosynthesis, serine => cysteine (M00021)
* De novo pyrimidine biosynthesis, glutamine (+ PRPP) => UMP (M00051)
* beta-Oxidation, acyl-CoA synthesis (M00086)
* CMP-KDO biosynthesis, ribulose-5P => CMP-KDO (M00063)
* C1-unit interconversion, prokaryotes (M00140)
* Citrate cycle, second carbon oxidation, 2-oxoglutarate => oxaloacetate (M00011)
* PRPP biosynthesis, ribose-5P => PRPP (M00005)
* Coenzyme A biosynthesis, pantothenate => CoA (M00120)
* Glycine cleavage system (M00621)
* F-type ATPase, prokaryotes and chloroplasts (M00157)
* Phosphate acetyltransferase-acetate kinase pathway, acetyl-CoA => acetate (M00579)
* Fatty acid biosynthesis, elongation (M00083)
* Pyruvate oxidation, pyruvate => acetyl-CoA (M00307)
* Phosphatidylethanolamine (PE) biosynthesis, PA => PS => PE (M00093)
* CAM (Crassulacean acid metabolism), light (M00169)
* Glycogen degradation, glycogen => glucose-6P (M00855)
* dTDP-L-Rha biosynthesis, Glc-1P => dTDP-L-Rha (M00793)
* Pyridoxal phosphate biosynthesis, R5P + glyceraldehyde-3P + glutamine => pyridoxal-P (M00916)
* GDP-L-Fuc biosynthesis, GDP-Man => GDP-L-Fuc (M01016)
* UDP-Galf biosynthesis, UDP-Glc => UDP-Galf (M01004)
* GDP-Man biosynthesis, Fru-6P => GDP-Man (M01000)
